One subsystem of SRR22360818_bin.16 (ParkinsonLab/Chicken_microbiome), a genome-scale metabolic model of an organism or community that the file does not name: 3 reactions and 1 gene.

1. L-Glutamate:ammonia ligase (ADP-forming), EC 6.3.1.2
   ATP + NH3 + L-Glutamate => Phosphate + H+ + ADP + L-Glutamine  (cytosol)
   Genes: k141_8556_2624_1401

2. glutamine synthetase, putative, EC 6.3.1.2
   ATP + NH3 + Undecaprenyl-diphospho-N-acetylmuramoyl-(N-acetylglucosamine)-L-alanyl-D-glutamyl-L-lysyl-D-alanyl-D-alanine => Phosphate + H+ + ADP + Undecaprenyl-diphospho-N-acetylmuramoyl-(N-acetylglucosamine)-L-alanyl-D-glutaminyl-L-lysyl-D-alanyl-D-alanine  (cytosol)
   Genes: k141_8556_2624_1401

3. glutamine synthetase, putative, EC 6.3.1.2
   ATP + NH3 + Undecaprenyl-diphospho-N-acetylmuramoyl--N-acetylglucosamine-L-ala-D-glu-meso-2-6-diaminopimeloyl-D-ala-D-ala => Phosphate + H+ + ADP + Undecaprenyl-diphospho-N-acetylmuramoyl-(N-acetylglucosamine)-L-alanyl-D-glutaminyl-meso-2,6-diaminopimeloyl-D-alanyl-D-alanine  (cytosol)
   Genes: k141_8556_2624_1401

Subsystem: L-aspartate degradation III (anaerobic)